agita_genomic (mishakula-group/Dechloromonas_agitata_GSM): felinine and 3-methyl-3-sulfanylbutan-1-ol biosynthesis
Organism: an organism or community that the file does not name
5 reactions and 3 genes.

1. L-Cysteine hydrogen-sulfide-lyase (deaminating; pyruvate-forming), EC 4.4.1.13, 4.4.1.6, 4.4.1.8
   H2O-c0 + L-Cysteine-c0 => H+-c0 + Pyruvate-c0 + NH3-c0 + H2S-c0  (cytosol)
   Genes: NZ_KI912532_1_3148521_3149789 or NZ_KI912532_1_89963_88911

2. L-Cystine L-Cysteine-lyase (deaminating), EC 4.4.1.13, 4.4.1.6, 4.4.1.8
   H2O-c0 + L-Cystine-c0 <=> Pyruvate-c0 + NH3-c0 + Thiocysteine-c0  (cytosol)
   Genes: NZ_KI912532_1_3148521_3149789 or NZ_KI912532_1_89963_88911

3. Cystathionine L-homocysteine-lyase (deaminating), EC 4.4.1.13, 4.4.1.6, 4.4.1.8
   H2O-c0 + Cystathionine => Pyruvate-c0 + NH3-c0 + Homocysteine-c0  (cytosol)
   Genes: NZ_KI912532_1_3148515_3149783 or NZ_KI912532_1_89963_88911

4. Selenocystathionine L-homocysteine-lyase (deaminating), EC 4.4.1.13, 4.4.1.6, 4.4.1.8
   H2O-c0 + Selenocystathionine-c0 => Pyruvate-c0 + NH3-c0 + Selenohomocysteine-c0  (cytosol)
   Genes: NZ_KI912532_1_3148515_3149783 or NZ_KI912532_1_89963_88911

5. L-cystathionine L-homocysteine-lyase (deaminating; pyruvate-forming), EC 4.4.1.13, 4.4.1.6, 4.4.1.8
   H2O-c0 + L-Cystathionine-c0 => Pyruvate-c0 + NH3-c0 + Homocysteine-c0  (cytosol)
   Genes: NZ_KI912532_1_3148515_3149783 or NZ_KI912532_1_89963_88911